Transport in Campylobacter jejuni subsp. jejuni
Subsystem of 32022.895 (emmamglass/Bacterial_Pathogens_GENRE_Database), a genome-scale metabolic model of Campylobacter jejuni subsp. jejuni. It holds 36 reactions.
The model file names no subsystems; reactions are grouped by the subsystem or pathway that their identifiers have in BiGG, VMH, KEGG or MetaCyc, so a group may be only a fragment of its pathway.

1. glycerophoglycerol transport via diffusion (extracellular to periplasm) (rxn08562_c)
   Glycerophosphoglycerol [extracellular] <-> Glycerophosphoglycerol [cytosol]

2. Transport of dethiobiotin, mitochondrial (rxn13121_c)
   Dethiobiotin [extracellular] <-> Dethiobiotin [cytosol]

3. Sulfite Reductase (menaquinone) (rxn13745_c)
   H+ [extracellular] + Sulfite [extracellular] + 3 mql7 [extracellular] <-> 3 Menaquinone 7 [cytosol] + 3 H2O [cytosol] + H+ [cytosol] + H2S [cytosol]

4. Co(III) Reductase: S. oneidensis (rxn13678_c)
   2 Co3+ [extracellular] + mql7 [extracellular] <-> 2 H+ [cytosol] + 2 Co2+ [cytosol] + Menaquinone 7 [cytosol]

5. cobalt (Co+2) transport out via proton antiport (periplasm) (rxn08240_c)
   H+ [extracellular] + Co2+ [extracellular] <-> H+ [cytosol] + Co2+ [cytosol]

6. Mitochondrial thiamine pyrophosphate carrier 1 (rxn13096_c)
   TPP [extracellular] <-> TPP [cytosol]

7. electrogenic potassium:proton antiport (rxn41398_c)
   2 H+ [extracellular] + K+ [extracellular] <-> 2 H+ [cytosol] + K+ [cytosol]

8. ADP:ATP exchange (rxn45866_c)
   Phosphate [extracellular] <-> ATP [cytosol] + ADP [cytosol] + Phosphate [cytosol]

9. Nadh Transport, Glyoxysome (rxn34247_c)
   H+ [extracellular] <-> NADH [cytosol] + H+ [cytosol]

10. phosphatidylethanolamine Golgi transport, yeast-specific (rxn09704_c)
   Phosphatidylethanolamine [extracellular] <-> Phosphatidylethanolamine [cytosol]

11. calcium / sodium antiporter (1:1) (rxn08188_c)
   Ca2+ [extracellular] + Na+ [extracellular] <-> Ca2+ [cytosol] + Na+ [cytosol]

12. Cotransport of L-histidine and H+ (rxn44825_c)
   2 H+ [extracellular] + 2 L-Histidine [extracellular] <-> 2 H+ [cytosol] + 2 L-Histidine [cytosol]

13. rxn11327 (rxn11327_c)
   Histidine [extracellular] + H+ [extracellular] <-> H+ [cytosol] + L-Histidine [cytosol]

14. magnesium (Mg+2) transport in/out via proton antiport (periplasm) (rxn08921_c)
   2 H+ [extracellular] + Mg [extracellular] <-> 2 H+ [cytosol] + Mg [cytosol]

15. Chloride/Proton Antiport (rxn08233_c)
   2 Cl- [extracellular] + H+ [extracellular] <-> H+ [cytosol] + 2 Cl- [cytosol]

16. manganese transport in via proton symport (rxn05618_c), EC 2.A.55.-.-
   Mn2+ [extracellular] + H+ [extracellular] <-> Mn2+ [cytosol] + H+ [cytosol]

17. Light_rxn_2 (rxn31585_c)
   3 ADP [cytosol] + 3 Phosphate [extracellular] + 14 H+ [extracellular] <-> 3 H2O [cytosol] + 3 ATP [cytosol] + 11 H+ [cytosol]

18. Cotransport of L-glycine and H+ (rxn42058_c)
   2 Glycine [extracellular] + 2 H+ [extracellular] <-> 2 Glycine [cytosol] + 2 H+ [cytosol]

19. - (rxn32502_c)
   L-Glutamate [extracellular] + L-Proline [extracellular] <-> L-Glutamate [cytosol] + L-Proline [cytosol]

20. D-Glucose Transport Via Pep:Pyr Pts (rxn05226_c)
   D-Glucose [extracellular] + Phosphoenolpyruvate [cytosol] -> Pyruvate [cytosol] + D-glucose-6-phosphate [cytosol]

21. sodium independent glutamine/arginine exchange (rxn27379_c)
   L-Arginine [extracellular] + L-Glutamine [extracellular] <-> L-Arginine [cytosol] + L-Glutamine [cytosol]

22. Trans-Rxnbwi-115637.Ce.Maizeexp.Trp_Trp (rxn05663_c), EC 2.A.3.1.-
   L-Tryptophan [extracellular] + H+ [extracellular] <-> L-Tryptophan [cytosol] + H+ [cytosol]

23. Cotransport of L-alanine and H+ (rxn47859_c)
   2 L-Alanine [extracellular] + 2 H+ [extracellular] <-> 2 L-Alanine [cytosol] + 2 H+ [cytosol]

24. Cotransport of L-cysteine and H+ (rxn47074_c)
   2 H+ [extracellular] + 2 L-Cysteine [extracellular] <-> 2 H+ [cytosol] + 2 L-Cysteine [cytosol]

25. Cotransport of L-serine and H+ (rxn42988_c)
   2 L-Serine [extracellular] + 2 H+ [extracellular] <-> 2 L-Serine [cytosol] + 2 H+ [cytosol]

26. Trans-Rxnbwi-115637.Ce.Maizeexp.Tyr_Tyr (rxn05301_c), EC 2.A.3.1.-
   L-Tyrosine [extracellular] + H+ [extracellular] <-> H+ [cytosol] + L-Tyrosine [cytosol]

27. Trans-Rxnbwi-115637.Ce.Maizeexp.Thr_Thr (rxn05300_c)
   H+ [extracellular] + L-Threonine [extracellular] <-> H+ [cytosol] + L-Threonine [cytosol]

28. L-Lysine Transport Out Via Proton Antiport Reversible (rxn05305_c)
   L-Lysine [extracellular] + H+ [extracellular] <-> L-Lysine [cytosol] + H+ [cytosol]

29. L-isoleucine transport via diffusion (extracellular to periplasm) (rxn08747_c)
   L-Isoleucine [extracellular] <-> L-Isoleucine [cytosol]

30. Cotransport of L-leucine and H+ (rxn46214_c)
   2 H+ [extracellular] + 2 L-Leucine [extracellular] <-> 2 H+ [cytosol] + 2 L-Leucine [cytosol]

31. Trans-Rxnbwi-115637.Ce.Maizeexp.Asn_Asn (rxn05508_c)
   H+ [extracellular] + L-Asparagine [extracellular] <-> H+ [cytosol] + L-Asparagine [cytosol]

32. Cotransport of L-methionine and H+ (rxn47471_c)
   2 L-Methionine [extracellular] + 2 H+ [extracellular] <-> 2 L-Methionine [cytosol] + 2 H+ [cytosol]

33. Trans-Rxnbwi-115637.Ce.Maizeexp.Val_Val (rxn05669_c)
   H+ [extracellular] + L-Valine [extracellular] <-> H+ [cytosol] + L-Valine [cytosol]

34. Ferric Iron Updtake (Oxidizing), Plasma Membrane (rxn34424_c)
   O2 [extracellular] + 4 H+ [extracellular] + 4 Fe2+ [extracellular] <-> 2 H2O [cytosol] + 4 fe3 [cytosol]

35. Trans-Rxnavi-26568.Ce (rxn05468_c)
   O2 [extracellular] <-> O2 [cytosol]

36. Cotransport of L-phenylalanine and H+ (rxn40745_c)
   2 L-Phenylalanine [extracellular] + 2 H+ [extracellular] <-> 2 L-Phenylalanine [cytosol] + 2 H+ [cytosol]